Vitamin B6 metabolism in Fructilactobacillus fructivorans
Subsystem of Lactobacillus homohiochii strain DSM 20571 (Tjmoutinho/Lactobacillus), a genome-scale metabolic model of Fructilactobacillus fructivorans. It holds 5 reactions and 2 genes.
The model file names no subsystems; reactions are grouped by the subsystem or pathway that their identifiers have in BiGG, VMH, KEGG or MetaCyc, so a group may be only a fragment of its pathway.

1. D-erythrose 4-phosphate:NAD+ oxidoreductase (rxn01331_c), EC 1.2.1.72
   H2O + NAD + D-Erythrose4-phosphate → NADH + 2 H+ + 4-Phosphoerythronate  (cytosol)
   Genes: 33961_._3_._peg_._1266

2. ATP:pyridoxal 5'-phosphotransferase (rxn00124_c), EC 2.7.1.35
   ATP + Pyridoxal ⇌ ADP + Pyridoxal phosphate + H+  (cytosol)
   Genes: 33961_._3_._peg_._1193

3. ATP:pyridoxine 5'-phosphotransferase (rxn01396_c), EC 2.7.1.-, 2.7.1.35
   ATP + Pyridoxol ⇌ ADP + H+ + Pyridoxine phosphate  (cytosol)
   Genes: 33961_._3_._peg_._1193

4. ATP:pyridoxal 5'-phosphotransferase (rxn01807_c), EC 2.7.1.35
   ATP + PM ⇌ ADP + H+ + Pyridoxamine phosphate  (cytosol)
   Genes: 33961_._3_._peg_._1193

5. Pyridoxal 5-phosphate synthase (rxn05144_c)
   L-Glutamine + Glyceraldehyde3-phosphate + D-Ribulose5-phosphate → 3 H2O + Phosphate + Pyridoxal phosphate + L-Glutamate + H+  (cytosol)